Glycerophospholipid metabolism in Pseudomonas aeruginosa AH16 (part 1 of 2)
Subsystem of AGORA2 Pseudomonas aeruginosa AH16, a genome-scale metabolic model of Pseudomonas aeruginosa AH16, version 2.01. It holds 195 reactions and 83 genes.
Reactions are grouped by the subsystem they have in other AGORA2 strains.

1. 1,3-propanediol dehydrogenase, reversible, EC 1.1.1.202
   3-Hydroxypropanal + H+ + NADH <=> Propane-1,3-diol + NAD+  (cytoplasm)
   Genes: WP_003158800.1 or WP_003158800.1
   MetaNetX MNXR7174

2. CDPcholine:1-alkenyl-2-acylglycerol cholinephosphotransferase
   1-Alkenyl-2-acylglycerol + CDPcholine <=> Choline plasmalogen + CMP + H+  (cytoplasm)
   Genes: WP_003086787.1

3. Acetyl-CoA:1-alkyl-sn-glycero-3-phosphate 2-O-acetyltransferase
   1-alkyl-sn-glycerol 3-phosphate(1-) + Acetyl-CoA + H+ <=> 2-Acetyl-1-alkyl-sn-glycero-3-phosphate + CoA  (cytoplasm)
   Genes: WP_003117118.1 or B223_RS0104385

4. 14-methyl-hexa-decanoyl-ACP[acyl-carrier-protein] transferase, EC 2.3.1.180
   14-methyl-hexa-decanoyl-ACP + CoA <=> acyl carrier protein + fa12coa,Anteiso-C17:0 CoA Anteisoheptadecanoyl-CoA  (cytoplasm)
   Genes: B223_RS0108970 or B223_RS0124480
   MetaNetX MNXR53361

5. 2-methylbutanoyl-CoA[acyl-carrier-protein] transferase, EC 2.3.1.180
   2-methylbutanoyl-CoA(4-) + acyl carrier protein <=> 2-methylbutanoyl-ACP,2-methylbutyryl-ACP + CoA  (cytoplasm)
   Genes: B223_RS0124480 or B223_RS0108970
   MetaNetX MNXR53357

6. 12-methyl-tetra-decanoyl-ACP[acyl-carrier-protein] transferase, EC 2.3.1.180
   12-methyl-tetra-decanoyl-ACP + CoA <=> acyl carrier protein + fa4coa,Anteiso-C15:0 CoA Anteisopentadecanoyl-CoA  (cytoplasm)
   Genes: B223_RS0108970 or B223_RS0124480
   MetaNetX MNXR53360

7. 2-methylpropionyl-CoA[acyl-carrier-protein] transferase, EC 2.3.1.180
   acyl carrier protein + isobutyryl-CoA(4-) <=> 2-methylpropionyl-ACP,isobutyryl-ACP + CoA  (cytoplasm)
   Genes: B223_RS0124480 or B223_RS0108970
   MetaNetX MNXR53359

8. 14-methyl-pentadecanoyl-ACP[acyl-carrier-protein] transferase, EC 2.3.1.180
   14-methyl-pentadecanoyl-ACP + CoA <=> acyl carrier protein + fa6coa,Iso-C16:0 CoA Isohexadecanoyl-CoA  (cytoplasm)
   Genes: B223_RS0124480 or B223_RS0108970
   MetaNetX MNXR53365

9. 15-methyl-hexa-decanoyl-ACP[acyl-carrier-protein] transferase, EC 2.3.1.180
   15-methyl-hexa-decanoyl-ACP + CoA <=> acyl carrier protein + fa11coa, Iso-C17:0 CoA Isoheptadecanoyl-CoA  (cytoplasm)
   Genes: B223_RS0124480 or B223_RS0108970
   MetaNetX MNXR53363

10. 13-methyl-tetra-decanoyl-ACP[acyl-carrier-protein] transferase, EC 2.3.1.180
   13-methyl-tetra-decanoyl-ACP + CoA <=> acyl carrier protein + fa3coa,Iso-C15:0 CoA Isopentadecanoyl-CoA  (cytoplasm)
   Genes: B223_RS0124480 or B223_RS0108970
   MetaNetX MNXR53362

11. 12-methyl-tridecanoyl-ACP[acyl-carrier-protein] transferase, EC 2.3.1.180
   12-methyl-tridecanoyl-ACP + CoA <=> acyl carrier protein + fa1coa,Iso-C14:0 CoA Isotetradecanoyl-CoA  (cytoplasm)
   Genes: B223_RS0108970 or B223_RS0124480
   MetaNetX MNXR53364

12. 3-methylbutanoyl-CoA[acyl-carrier-protein] transferase, EC 2.3.1.180
   acyl carrier protein + Isovaleryl-CoA <=> 3-methylbutanoyl-ACP,isovaleryl-ACP + CoA  (cytoplasm)
   Genes: B223_RS0108970 or B223_RS0124480
   MetaNetX MNXR53358

13. hexadecanoyl-ACP[acyl-carrier-protein] transferase, EC 2.3.1.180
   CoA + Palmitoyl-ACP (n-C16:0ACP) <=> acyl carrier protein + Palmitoyl-CoA (n-C16:0CoA)  (cytoplasm)
   Genes: B223_RS0108970 or B223_RS0124480
   MetaNetX MNXR78083

14. stearyl-ACP[acyl-carrier-protein] transferase, EC 2.3.1.180
   CoA + Octadecanoyl-ACP (n-C18:0ACP) <=> acyl carrier protein + Stearoyl-CoA (n-C18:0CoA)  (cytoplasm)
   Genes: B223_RS0108970 or B223_RS0124480
   MetaNetX MNXR53368

15. tetradecanoyl-ACP[acyl-carrier-protein] transferase, EC 2.3.1.180
   CoA + Myristoyl-ACP (n-C14:0ACP) <=> acyl carrier protein + Tetradecanoyl-CoA (n-C14:0CoA)  (cytoplasm)
   Genes: B223_RS0124480 or B223_RS0108970
   MetaNetX MNXR53366

16. myristoyl-1-acylglycerol-3-phosphate O-acyltransferase, EC 2.3.1.51
   1-tetradecanoyl-sn-glycerol 3-phosphate + Tetradecanoyl-CoA (n-C14:0CoA) => CoA + 1,2-ditetradecanoyl-sn-glycerol 3-phosphate  (cytoplasm)
   Genes: WP_003117607.1 or B223_RS0126855 or B223_RS0115890 or B223_RS0112065 or B223_RS0108690
   MetaNetX MNXR94333

17. CDP-diacylglycerol synthetase (n-C14:0), EC 2.7.7.41
   CTP + H+ + 1,2-ditetradecanoyl-sn-glycerol 3-phosphate => CDP-1,2-ditetradecanoylglycerol + Diphosphate  (cytoplasm)
   Genes: B223_RS0126850 or B223_RS0113580 or WP_003089962.1 or WP_003092388.1
   MetaNetX MNXR82152

18. Phosphatidylglycerol synthase (n-C14:0), EC 2.7.8.5
   CDP-1,2-ditetradecanoylglycerol + Glycerol 3-phosphate => CMP + H+ + Phosphatidylglycerophosphate (ditetradecanoyl, n-C14:0)  (cytoplasm)
   Genes: B223_RS0126875 or WP_003090349.1 or B223_RS0110045
   MetaNetX MNXR69693

19. phosphatidylglycerol phosphate phosphatase (n-C14:0), EC 3.1.3.27
   H2O + Phosphatidylglycerophosphate (ditetradecanoyl, n-C14:0) => Phosphatidylglycerol (ditetradecanoyl, n-C14:0) + phosphate  (cytoplasm)
   Genes: B223_RS0129375 or WP_003093304.1
   MetaNetX MNXR94243

20. myristoyl-cardiolipin synthase, EC 2.7.8.-
   2 Phosphatidylglycerol (ditetradecanoyl, n-C14:0) <=> cardiolipin (tetratetradecanoyl, n-C14:0) + Glycerol  (cytoplasm)
   Genes: B223_RS0117485 or B223_RS0123530 or B223_RS0115950 or B223_RS0102070 or B223_RS0105280
   MetaNetX MNXR94338

21. palmitoyl-cardiolipin synthase, EC 2.7.8.-
   2 Phosphatidylglycerol (dihexadecanoyl, n-C16:0) <=> cardiolipin (tetrahexadecanoyl, n-C16:0) + Glycerol  (cytoplasm)
   Genes: B223_RS0105280 or B223_RS0102070 or B223_RS0115950 or B223_RS0123530 or B223_RS0117485
   MetaNetX MNXR80553

22. stearoyl-cardiolipin synthase, EC 2.7.8.-
   2 Phosphatidylglycerol (dioctadecanoyl, n-C18:0) <=> cardiolipin (tetraoctadecanoyl, n-C18:0) + Glycerol  (cytoplasm)
   Genes: B223_RS0115950 or B223_RS0102070 or B223_RS0105280 or B223_RS0117485 or B223_RS0123530
   MetaNetX MNXR80555

23. anteisopentadecanoyl-cardiolipin synthase, EC 2.7.8.-
   2 Phosphatidylglycerol (12-methyl-tetradecanoyl, anteiso-C15) <=> cardiolipin (12-methyl-tetradecanoyl, anteiso-C15) + Glycerol  (cytoplasm)
   Genes: B223_RS0123530 or B223_RS0117485 or B223_RS0105280 or B223_RS0102070 or B223_RS0115950
   MetaNetX MNXR80560

24. anteisoheptadecanoyl-cardiolipin synthase, EC 2.7.8.-
   2 Phosphatidylglycerol (14-methyl-hexadecanoyl, anteiso-C17) <=> cardiolipin (14-methyl-hexadecanoyl, anteiso-C17) + Glycerol  (cytoplasm)
   Genes: B223_RS0123530 or B223_RS0117485 or B223_RS0115950 or B223_RS0102070 or B223_RS0105280
   MetaNetX MNXR80557

25. isotetradecanoyl-cardiolipin synthase, EC 2.7.8.-
   2 Phosphatidylglycerol (12-methyltridecanoyl, iso-C14) <=> cardiolipin (12-methyl-tridecanoyl, iso-C14) + Glycerol  (cytoplasm)
   Genes: B223_RS0105280 or B223_RS0115950 or B223_RS0102070 or B223_RS0123530 or B223_RS0117485
   MetaNetX MNXR80558

26. isopentadecanoyl-cardiolipin synthase, EC 2.7.8.-
   2 Phosphatidylglycerol (13-methyltetradecanoyl, iso-C15) <=> cardiolipin (13-methyl-tetradecanoyl, iso-C15) + Glycerol  (cytoplasm)
   Genes: B223_RS0102070 or B223_RS0115950 or B223_RS0105280 or B223_RS0117485 or B223_RS0123530
   MetaNetX MNXR80559

27. isohexadecanoyl-cardiolipin synthase, EC 2.7.8.-
   2 Phosphatidylglycerol (14-methylpentadecanoyl, iso-C16) <=> cardiolipin (14-methyl-pentadecanoyl, iso-C16) + Glycerol  (cytoplasm)
   Genes: B223_RS0102070 or B223_RS0115950 or B223_RS0105280 or B223_RS0123530 or B223_RS0117485
   MetaNetX MNXR80561

28. isoheptadecanoyl-cardiolipin synthase, EC 2.7.8.-
   2 Phosphatidylglycerol (15-methyl-hexadecanoyl, iso-C17) <=> cardiolipin (15-methyl-hexadecanoyl, iso-C17) + Glycerol  (cytoplasm)
   Genes: B223_RS0102070 or B223_RS0115950 or B223_RS0105280 or B223_RS0123530 or B223_RS0117485
   MetaNetX MNXR80556

29. Glycerol Kinase, EC 2.7.1.30
   ATP + Glycerol => ADP + Glycerol 3-phosphate + H+  (cytoplasm)
   Genes: WP_003092168.1 or WP_003122935.1 or B223_RS0131180 or WP_003092161.1 or B223_RS0131165
   Rhea 21647; KEGG R00847; MetaNetX MNXR100348

30. glycerol-3-phosphate acyltransferase (C12:0), EC 2.3.1.15
   Dodecanoyl-ACP (n-C12:0ACP) + Glycerol 3-phosphate => 1-acyl-sn-glycerol 3-phosphate(2-) + acyl carrier protein  (cytoplasm)
   Genes: WP_016852408.1 or B223_RS0106260 or (B223_RS0124485 and B223_RS0102725)
   MetaNetX MNXR55513

31. 1-tetradecanoyl-sn-glycerol 3-phosphate O-acyltransferase (n-C12:0), EC 2.3.1.51
   1-acyl-sn-glycerol 3-phosphate(2-) + Dodecanoyl-ACP (n-C12:0ACP) => acyl carrier protein + 1,2-didodecanoyl-sn-glycerol 3-phosphate  (cytoplasm)
   Genes: B223_RS0108690 or WP_003117607.1 or B223_RS0112065 or B223_RS0126855 or B223_RS0115890
   MetaNetX MNXR68311

32. CDP-diacylglycerol synthetase (n-C12:0), EC 2.7.7.41
   CTP + H+ + 1,2-didodecanoyl-sn-glycerol 3-phosphate => CDP-1,2-didodecanoylglycerol + Diphosphate  (cytoplasm)
   Genes: WP_003089962.1 or WP_003092388.1 or B223_RS0126850 or B223_RS0113580
   MetaNetX MNXR68647

33. Phosphatidylglycerol synthase (n-C12:0), EC 2.7.8.5
   CDP-1,2-didodecanoylglycerol + Glycerol 3-phosphate => CMP + H+ + Phosphatidylglycerophosphate (didodecanoyl, n-C12:0)  (cytoplasm)
   Genes: B223_RS0110045 or WP_003090349.1 or B223_RS0126875
   MetaNetX MNXR69692

34. phosphatidylglycerol phosphate phosphatase (n-C14:0), EC 3.1.3.27
   H2O + Phosphatidylglycerophosphate (didodecanoyl, n-C12:0) => Phosphatidylglycerol (didodecanoyl, n-C12:0) + phosphate  (cytoplasm)
   Genes: B223_RS0129375 or WP_003093304.1
   MetaNetX MNXR69680

35. Phosphatidylserine syntase (n-C12:0), EC 2.7.8.8
   CDP-1,2-didodecanoylglycerol + L-serine => CMP + H+ + phosphatidylserine (didodecanoyl, n-C12:0)  (cytoplasm)
   Genes: B223_RS0116505
   MetaNetX MNXR69812

36. Phosphatidylserine decarboxylase (n-C12:0), EC 4.1.1.65
   H+ + phosphatidylserine (didodecanoyl, n-C12:0) => CO2 + phosphatidylethanolamine (didodecanoyl, n-C12:0)  (cytoplasm)
   Genes: B223_RS0100210
   MetaNetX MNXR84034

37. Lysophospholipase L1 (2-acylglycerophosphotidate, n-C12:0), EC 3.1.1.5
   1-acyl-sn-glycerol 3-phosphate(2-) + H2O => laurate + Glycerol 3-phosphate + H+  (cytoplasm)
   Genes: B223_RS0111800 or WP_016852514.1 or B223_RS0119725
   MetaNetX MNXR3269

38. glycerol-3-phosphate acyltransferase (C14:0), EC 2.3.1.15
   Glycerol 3-phosphate + Myristoyl-ACP (n-C14:0ACP) => 1-tetradecanoyl-sn-glycerol 3-phosphate + acyl carrier protein  (cytoplasm)
   Genes: B223_RS0106260 or WP_016852408.1 or (B223_RS0102725 and B223_RS0124485)
   MetaNetX MNXR69065

39. 1-tetradecanoyl-sn-glycerol 3-phosphate O-acyltransferase (n-C14:0), EC 2.3.1.51
   1-tetradecanoyl-sn-glycerol 3-phosphate + Myristoyl-ACP (n-C14:0ACP) => acyl carrier protein + 1,2-ditetradecanoyl-sn-glycerol 3-phosphate  (cytoplasm)
   Genes: B223_RS0126855 or B223_RS0112065 or B223_RS0115890 or WP_003117607.1 or B223_RS0108690
   MetaNetX MNXR81582

40. Lysophospholipase L1 (2-acylglycerophosphotidate, n-C14:0), EC 3.1.1.5
   1-tetradecanoyl-sn-glycerol 3-phosphate + H2O => Glycerol 3-phosphate + H+ + tetradecanoate (n-C14:0)  (cytoplasm)
   Genes: B223_RS0119725 or WP_016852514.1 or B223_RS0111800
   MetaNetX MNXR3270

41. glycerol-3-phosphate acyltransferase (C14:1), EC 2.3.1.15
   Glycerol 3-phosphate + cis-tetradec-7-enoyl-[acyl-carrier protein] (n-C14:1) => 1-tetradec-7-enoyl-sn-glycerol 3-phosphate + acyl carrier protein  (cytoplasm)
   Genes: B223_RS0106260 or WP_016852408.1 or (B223_RS0124485 and B223_RS0102725)
   MetaNetX MNXR69066

42. 1-tetradec-7-enoyl-sn-glycerol 3-phosphate O-acyltransferase (n-C14:1), EC 2.3.1.51
   1-tetradec-7-enoyl-sn-glycerol 3-phosphate + cis-tetradec-7-enoyl-[acyl-carrier protein] (n-C14:1) => acyl carrier protein + 1,2-ditetradec-7-enoyl-sn-glycerol 3-phosphate  (cytoplasm)
   Genes: B223_RS0108690 or B223_RS0115890 or B223_RS0126855 or B223_RS0112065 or WP_003117607.1
   MetaNetX MNXR68313

43. CDP-diacylglycerol synthetase (n-C14:1), EC 2.7.7.41
   CTP + H+ + 1,2-ditetradec-7-enoyl-sn-glycerol 3-phosphate => CDP-1,2-ditetradec-7-enoylglycerol + Diphosphate  (cytoplasm)
   Genes: B223_RS0126850 or B223_RS0113580 or WP_003089962.1 or WP_003092388.1
   MetaNetX MNXR68649

44. Phosphatidylglycerol synthase (n-C14:1), EC 2.7.8.5
   CDP-1,2-ditetradec-7-enoylglycerol + Glycerol 3-phosphate => CMP + H+ + Phosphatidylglycerophosphate (ditetradec-7-enoyl, n-C14:1)  (cytoplasm)
   Genes: B223_RS0126875 or WP_003090349.1 or B223_RS0110045
   MetaNetX MNXR69694

45. phosphatidylglycerol phosphate phosphatase (n-C14:1), EC 3.1.3.27
   H2O + Phosphatidylglycerophosphate (ditetradec-7-enoyl, n-C14:1) => Phosphatidylglycerol (ditetradec-7-enoyl, n-C14:1) + phosphate  (cytoplasm)
   Genes: WP_003093304.1 or B223_RS0129375
   MetaNetX MNXR94244

46. Phosphatidylserine syntase (n-C14:1), EC 2.7.8.8
   CDP-1,2-ditetradec-7-enoylglycerol + L-serine => CMP + H+ + phosphatidylserine (ditetradec-7-enoyl, n-C14:1)  (cytoplasm)
   Genes: B223_RS0116505
   MetaNetX MNXR69814

47. Phosphatidylserine decarboxylase (n-C14:1), EC 4.1.1.65
   H+ + phosphatidylserine (ditetradec-7-enoyl, n-C14:1) => CO2 + phosphatidylethanolamine (ditetradec-7-enoyl, n-C14:1)  (cytoplasm)
   Genes: B223_RS0100210
   MetaNetX MNXR94266

48. Lysophospholipase L1 (2-acylglycerophosphotidate, n-C14:1), EC 3.1.1.5
   1-tetradec-7-enoyl-sn-glycerol 3-phosphate + H2O => Glycerol 3-phosphate + H+ + tetradecenoate (n-C14:1)  (cytoplasm)
   Genes: B223_RS0119725 or WP_016852514.1 or B223_RS0111800
   MetaNetX MNXR69333

49. glycerol-3-phosphate acyltransferase (C16:0), EC 2.3.1.15
   Glycerol 3-phosphate + Palmitoyl-ACP (n-C16:0ACP) => 1-hexadecanoyl-sn-glycerol 3-phosphate + acyl carrier protein  (cytoplasm)
   Genes: WP_016852408.1 or B223_RS0106260 or (B223_RS0124485 and B223_RS0102725)
   MetaNetX MNXR69067

50. palmitoyl-1-acylglycerol-3-phosphate O-acyltransferase, EC 2.3.1.51
   1-hexadecanoyl-sn-glycerol 3-phosphate + Palmitoyl-CoA (n-C16:0CoA) => CoA + 1,2-dihexadecanoyl-sn-glycerol 3-phosphate  (cytoplasm)
   Genes: B223_RS0112065 or B223_RS0126855 or B223_RS0115890 or WP_003117607.1 or B223_RS0108690
   MetaNetX MNXR94332

51. CDP-diacylglycerol synthetase (n-C16:0), EC 2.7.7.41
   CTP + H+ + 1,2-dihexadecanoyl-sn-glycerol 3-phosphate => CDP-1,2-dihexadecanoylglycerol + Diphosphate  (cytoplasm)
   Genes: B223_RS0113580 or B223_RS0126850 or WP_003092388.1 or WP_003089962.1
   MetaNetX MNXR82153

52. Phosphatidylglycerol synthase (n-C16:0), EC 2.7.8.5
   CDP-1,2-dihexadecanoylglycerol + Glycerol 3-phosphate => CMP + H+ + Phosphatidylglycerophosphate (dihexadecanoyl, n-C16:0)  (cytoplasm)
   Genes: WP_003090349.1 or B223_RS0126875 or B223_RS0110045
   MetaNetX MNXR69695

53. phosphatidylglycerol phosphate phosphatase (n-C16:0), EC 3.1.3.27
   H2O + Phosphatidylglycerophosphate (dihexadecanoyl, n-C16:0) => Phosphatidylglycerol (dihexadecanoyl, n-C16:0) + phosphate  (cytoplasm)
   Genes: B223_RS0129375 or WP_003093304.1
   MetaNetX MNXR69683

54. Phosphatidylserine syntase (n-C16:0), EC 2.7.8.8
   CDP-1,2-dihexadecanoylglycerol + L-serine => CMP + H+ + phosphatidylserine (dihexadecanoyl, n-C16:0)  (cytoplasm)
   Genes: B223_RS0116505
   MetaNetX MNXR69815

55. Phosphatidylserine decarboxylase (n-C16:0), EC 4.1.1.65
   H+ + phosphatidylserine (dihexadecanoyl, n-C16:0) => CO2 + phosphatidylethanolamine (dihexadecanoyl, n-C16:0)  (cytoplasm)
   Genes: B223_RS0100210
   MetaNetX MNXR69804

56. 1-hexadecanoyl-sn-glycerol 3-phosphate O-acyltransferase (n-C16:0), EC 2.3.1.51
   1-hexadecanoyl-sn-glycerol 3-phosphate + Palmitoyl-ACP (n-C16:0ACP) => acyl carrier protein + 1,2-dihexadecanoyl-sn-glycerol 3-phosphate  (cytoplasm)
   Genes: B223_RS0108690 or WP_003117607.1 or B223_RS0126855 or B223_RS0115890 or B223_RS0112065
   MetaNetX MNXR81583

57. Lysophospholipase L1 (2-acylglycerophosphotidate, n-C16:0), EC 3.1.1.5
   1-hexadecanoyl-sn-glycerol 3-phosphate + H2O => Glycerol 3-phosphate + H+ + Hexadecanoate (n-C16:0)  (cytoplasm)
   Genes: WP_016852514.1 or B223_RS0111800 or B223_RS0119725
   MetaNetX MNXR69334

58. glycerol-3-phosphate acyltransferase (C16:1), EC 2.3.1.15
   Glycerol 3-phosphate + cis-hexadec-9-enoyl-[acyl-carrier protein] (n-C16:1) => 1-hexadec-9-enoyl-sn-glycerol 3-phosphate + acyl carrier protein  (cytoplasm)
   Genes: WP_016852408.1 or B223_RS0106260 or (B223_RS0124485 and B223_RS0102725)
   MetaNetX MNXR82925

59. 1-hexadec-7-enoyl-sn-glycerol 3-phosphate O-acyltransferase (n-C16:1), EC 2.3.1.51
   1-hexadec-9-enoyl-sn-glycerol 3-phosphate + cis-hexadec-9-enoyl-[acyl-carrier protein] (n-C16:1) => acyl carrier protein + 1,2-dihexadec-9-enoyl-sn-glycerol 3-phosphate  (cytoplasm)
   Genes: B223_RS0108690 or B223_RS0112065 or B223_RS0126855 or B223_RS0115890 or WP_003117607.1
   MetaNetX MNXR81585

60. CDP-diacylglycerol synthetase (n-C16:1), EC 2.7.7.41
   CTP + H+ + 1,2-dihexadec-9-enoyl-sn-glycerol 3-phosphate => CDP-1,2-dihexadec-9-enoylglycerol + Diphosphate  (cytoplasm)
   Genes: WP_003092388.1 or WP_003089962.1 or B223_RS0113580 or B223_RS0126850
   MetaNetX MNXR68652

61. Phosphatidylglycerol synthase (n-C16:1), EC 2.7.8.5
   CDP-1,2-dihexadec-9-enoylglycerol + Glycerol 3-phosphate => CMP + H+ + Phosphatidylglycerophosphate (dihexadec-9-enoyl, n-C16:1)  (cytoplasm)
   Genes: B223_RS0110045 or B223_RS0126875 or WP_003090349.1
   MetaNetX MNXR69697

62. phosphatidylglycerol phosphate phosphatase (n-C16:1), EC 3.1.3.27
   H2O + Phosphatidylglycerophosphate (dihexadec-9-enoyl, n-C16:1) => Phosphatidylglycerol (dihexadec-9-enoyl, n-C16:1) + phosphate  (cytoplasm)
   Genes: WP_003093304.1 or B223_RS0129375
   MetaNetX MNXR69685

63. Phosphatidylserine syntase (n-C16:1), EC 2.7.8.8
   CDP-1,2-dihexadec-9-enoylglycerol + L-serine => CMP + H+ + phosphatidylserine (dihexadec-9-enoyl, n-C16:1)  (cytoplasm)
   Genes: B223_RS0116505
   MetaNetX MNXR69816

64. Phosphatidylserine decarboxylase (n-C16:1), EC 4.1.1.65
   H+ + phosphatidylserine (dihexadec-9-enoyl, n-C16:1) => CO2 + phosphatidylethanolamine (dihexadec-9enoyl, n-C16:1)  (cytoplasm)
   Genes: B223_RS0100210
   MetaNetX MNXR84036

65. Lysophospholipase L1 (2-acylglycerophosphotidate, n-C16:1), EC 3.1.1.5
   1-hexadec-9-enoyl-sn-glycerol 3-phosphate + H2O => Glycerol 3-phosphate + H+ + Hexadecenoate (n-C16:1)  (cytoplasm)
   Genes: B223_RS0119725 or WP_016852514.1 or B223_RS0111800
   MetaNetX MNXR80380

66. glycerol-3-phosphate acyltransferase (C18:0), EC 2.3.1.15
   Glycerol 3-phosphate + Octadecanoyl-ACP (n-C18:0ACP) => 1-octadecanoyl-sn-glycerol 3-phosphate + acyl carrier protein  (cytoplasm)
   Genes: B223_RS0106260 or WP_016852408.1 or (B223_RS0102725 and B223_RS0124485)
   MetaNetX MNXR82926

67. stearoyl-1-acylglycerol-3-phosphate O-acyltransferase, EC 2.3.1.51
   1-octadecanoyl-sn-glycerol 3-phosphate + Stearoyl-CoA (n-C18:0CoA) => CoA + 1,2-dioctadecanoyl-sn-glycerol 3-phosphate  (cytoplasm)
   Genes: B223_RS0126855 or B223_RS0112065 or B223_RS0115890 or WP_003117607.1 or B223_RS0108690
   MetaNetX MNXR94334

68. CDP-diacylglycerol synthetase (n-C18:0), EC 2.7.7.41
   CTP + H+ + 1,2-dioctadecanoyl-sn-glycerol 3-phosphate => CDP-1,2-dioctadecanoylglycerol + Diphosphate  (cytoplasm)
   Genes: WP_003092388.1 or WP_003089962.1 or B223_RS0113580 or B223_RS0126850
   MetaNetX MNXR82154

69. Phosphatidylglycerol synthase (n-C18:0), EC 2.7.8.5
   CDP-1,2-dioctadecanoylglycerol + Glycerol 3-phosphate => CMP + H+ + Phosphatidylglycerophosphate (dioctadecanoyl, n-C18:0)  (cytoplasm)
   Genes: WP_003090349.1 or B223_RS0126875 or B223_RS0110045
   MetaNetX MNXR69698

70. phosphatidylglycerol phosphate phosphatase (n-C18:0), EC 3.1.3.27
   H2O + Phosphatidylglycerophosphate (dioctadecanoyl, n-C18:0) => Phosphatidylglycerol (dioctadecanoyl, n-C18:0) + phosphate  (cytoplasm)
   Genes: WP_003093304.1 or B223_RS0129375
   MetaNetX MNXR69686

71. Phosphatidylserine syntase (n-C18:0), EC 2.7.8.8
   CDP-1,2-dioctadecanoylglycerol + L-serine => CMP + H+ + phosphatidylserine (dioctadecanoyl, n-C18:0)  (cytoplasm)
   Genes: B223_RS0116505
   MetaNetX MNXR69817

72. Phosphatidylserine decarboxylase (n-C18:0), EC 4.1.1.65
   H+ + phosphatidylserine (dioctadecanoyl, n-C18:0) => CO2 + phosphatidylethanolamine (dioctadecanoyl, n-C18:0)  (cytoplasm)
   Genes: B223_RS0100210
   MetaNetX MNXR69806

73. 1-octadecanoyl-sn-glycerol 3-phosphate O-acyltransferase (n-C18:0), EC 2.3.1.51
   1-octadecanoyl-sn-glycerol 3-phosphate + Octadecanoyl-ACP (n-C18:0ACP) => acyl carrier protein + 1,2-dioctadecanoyl-sn-glycerol 3-phosphate  (cytoplasm)
   Genes: B223_RS0108690 or B223_RS0126855 or B223_RS0112065 or B223_RS0115890 or WP_003117607.1
   MetaNetX MNXR81586

74. Lysophospholipase L1 (2-acylglycerophosphotidate, n-C18:0), EC 3.1.1.5
   1-octadecanoyl-sn-glycerol 3-phosphate + H2O => Glycerol 3-phosphate + H+ + octadecanoate (n-C18:0)  (cytoplasm)
   Genes: B223_RS0111800 or WP_016852514.1 or B223_RS0119725
   MetaNetX MNXR69336

75. glycerol-3-phosphate acyltransferase (C18:1), EC 2.3.1.15
   Glycerol 3-phosphate + cis-octadec-11-enoyl-[acyl-carrier protein] (n-C18:1) => 1-octadec-11-enoyl-sn-glycerol 3-phosphate + acyl carrier protein  (cytoplasm)
   Genes: B223_RS0106260 or WP_016852408.1 or (B223_RS0124485 and B223_RS0102725)
   MetaNetX MNXR82928

76. 1-octadec-7-enoyl-sn-glycerol 3-phosphate O-acyltransferase (n-C18:1), EC 2.3.1.51
   1-octadec-11-enoyl-sn-glycerol 3-phosphate + cis-octadec-11-enoyl-[acyl-carrier protein] (n-C18:1) => acyl carrier protein + 1,2-dioctadec-11-enoyl-sn-glycerol 3-phosphate  (cytoplasm)
   Genes: B223_RS0108690 or B223_RS0126855 or B223_RS0112065 or B223_RS0115890 or WP_003117607.1
   MetaNetX MNXR81588

77. CDP-diacylglycerol synthetase (n-C18:1), EC 2.7.7.41
   CTP + H+ + 1,2-dioctadec-11-enoyl-sn-glycerol 3-phosphate => CDP-1,2-dioctadec-11-enoylglycerol + Diphosphate  (cytoplasm)
   Genes: B223_RS0113580 or B223_RS0126850 or WP_003092388.1 or WP_003089962.1
   MetaNetX MNXR68654

78. Phosphatidylglycerol synthase (n-C18:1), EC 2.7.8.5
   CDP-1,2-dioctadec-11-enoylglycerol + Glycerol 3-phosphate => CMP + H+ + Phosphatidylglycerophosphate (dioctadec-11-enoyl, n-C18:1)  (cytoplasm)
   Genes: B223_RS0110045 or WP_003090349.1 or B223_RS0126875
   MetaNetX MNXR69699

79. phosphatidylglycerol phosphate phosphatase (n-C18:1), EC 3.1.3.27
   H2O + Phosphatidylglycerophosphate (dioctadec-11-enoyl, n-C18:1) => Phosphatidylglycerol (dioctadec-11-enoyl, n-C18:1) + phosphate  (cytoplasm)
   Genes: B223_RS0129375 or WP_003093304.1
   MetaNetX MNXR69687

80. Phosphatidylserine syntase (n-C18:1), EC 2.7.8.8
   CDP-1,2-dioctadec-11-enoylglycerol + L-serine => CMP + H+ + phosphatidylserine (dioctadec-11-enoyl, n-C18:1)  (cytoplasm)
   Genes: B223_RS0116505
   MetaNetX MNXR69818

81. Phosphatidylserine decarboxylase (n-C18:1), EC 4.1.1.65
   H+ + phosphatidylserine (dioctadec-11-enoyl, n-C18:1) => CO2 + phosphatidylethanolamine (dioctadec-11-enoyl, n-C18:1)  (cytoplasm)
   Genes: B223_RS0100210
   MetaNetX MNXR69807

82. Lysophospholipase L1 (2-acylglycerophosphotidate, n-C18:1), EC 3.1.1.5
   1-octadec-11-enoyl-sn-glycerol 3-phosphate + H2O => Glycerol 3-phosphate + H+ + octadecenoate (n-C18:1)  (cytoplasm)
   Genes: B223_RS0119725 or B223_RS0111800 or WP_016852514.1
   MetaNetX MNXR69337

83. anteisopentadecanoyl-glycerol-3-phosphate O-acyltransferase, EC 2.3.1.15
   fa4coa,Anteiso-C15:0 CoA Anteisopentadecanoyl-CoA + Glycerol 3-phosphate + H+ => 1-anteisopentadecanoyl-sn-glycerol 3-phosphate (12-methyl-tetradecanoyl, anteiso-C15) + CoA  (cytoplasm)
   Genes: WP_016852408.1 or B223_RS0106260 or (B223_RS0102725 and B223_RS0124485)
   MetaNetX MNXR28666

84. anteisopentadecanoyl-1-acylglycerol-3-phosphate O-acyltransferase, EC 2.3.1.51
   1-anteisopentadecanoyl-sn-glycerol 3-phosphate (12-methyl-tetradecanoyl, anteiso-C15) + fa4coa,Anteiso-C15:0 CoA Anteisopentadecanoyl-CoA => CoA + H+ + 1,2-dianteisopentadecanoyl-sn-glycerol 3-phosphate (12-methyl-tetradecanoyl, anteiso-C15)  (cytoplasm)
   Genes: B223_RS0108690 or B223_RS0126855 or B223_RS0112065 or B223_RS0115890 or WP_003117607.1
   MetaNetX MNXR28675

85. anteisopentadecanoyl-phosphatidate cytidylyltransferase, EC 2.7.7.41
   CTP + H+ + 1,2-dianteisopentadecanoyl-sn-glycerol 3-phosphate (12-methyl-tetradecanoyl, anteiso-C15) => CDP-1,2-dianteisopentadecanoylglycerol (12-methyl-tetradecanoyl, anteiso-C15) + Diphosphate  (cytoplasm)
   Genes: WP_003089962.1 or WP_003092388.1 or B223_RS0126850 or B223_RS0113580
   MetaNetX MNXR80505

86. anteisopentadecanoyl-CDPdiacylglycerolsn-glycerol-3-phosphate 3-phosphatidyltransferase, EC 2.7.8.5
   CDP-1,2-dianteisopentadecanoylglycerol (12-methyl-tetradecanoyl, anteiso-C15) + Glycerol 3-phosphate => CMP + H+ + Phosphatidylglycerophosphate (12-methyl-tetradecanoyl, anteiso-C15)  (cytoplasm)
   Genes: B223_RS0126875 or WP_003090349.1 or B223_RS0110045
   MetaNetX MNXR28720

87. anteisopentadecanoyl-Phosphatidylglycerophosphate phosphohydrolase, EC 3.1.3.27
   H2O + Phosphatidylglycerophosphate (12-methyl-tetradecanoyl, anteiso-C15) => Phosphatidylglycerol (12-methyl-tetradecanoyl, anteiso-C15) + phosphate  (cytoplasm)
   Genes: B223_RS0129375 or WP_003093304.1
   MetaNetX MNXR28726

88. anteisopentadecanoyl-CDPdiacylglycerol-serine O-phosphatidyltransferase, EC 2.7.8.8
   CDP-1,2-dianteisopentadecanoylglycerol (12-methyl-tetradecanoyl, anteiso-C15) + L-serine => CMP + H+ + Phosphatidylserine (12-methyl-tetradecanoyl, anteiso-C15)  (cytoplasm)
   Genes: B223_RS0116505
   MetaNetX MNXR28687

89. anteisopentadecanoyl-phosphatidylserine decarboxylase, EC 4.1.1.65
   H+ + Phosphatidylserine (12-methyl-tetradecanoyl, anteiso-C15) => CO2 + Phosphatidylethanolamine (12-methyl-tetradecanoyl, anteiso-C15)  (cytoplasm)
   Genes: B223_RS0100210
   MetaNetX MNXR28693

90. anteisoheptadecanoyl-glycerol-3-phosphate O-acyltransferase, EC 2.3.1.15
   fa12coa,Anteiso-C17:0 CoA Anteisoheptadecanoyl-CoA + Glycerol 3-phosphate => 1-anteisoheptadecanoyl-sn-glycerol 3-phosphate (14-methyl-hexadecanoyl, anteiso-C17) + CoA  (cytoplasm)
   Genes: B223_RS0106260 or WP_016852408.1 or (B223_RS0124485 and B223_RS0102725)
   MetaNetX MNXR28663

91. anteisoheptadecanoyl-1-acylglycerol-3-phosphate O-acyltransferase, EC 2.3.1.51
   1-anteisoheptadecanoyl-sn-glycerol 3-phosphate (14-methyl-hexadecanoyl, anteiso-C17) + fa12coa,Anteiso-C17:0 CoA Anteisoheptadecanoyl-CoA => CoA + 1,2-dianteisoheptadecanoyl-sn-glycerol 3-phosphate (14-methyl-hexadecanoyl, anteiso-C17)  (cytoplasm)
   Genes: B223_RS0108690 or WP_003117607.1 or B223_RS0115890 or B223_RS0126855 or B223_RS0112065
   MetaNetX MNXR28671

92. anteisoheptadecanoyl-phosphatidate cytidylyltransferase, EC 2.7.7.41
   CTP + H+ + 1,2-dianteisoheptadecanoyl-sn-glycerol 3-phosphate (14-methyl-hexadecanoyl, anteiso-C17) => CDP-1,2-dianteisoheptadecanoylglycerol (14-methyl-hexadecanoyl, anteiso-C17) + Diphosphate  (cytoplasm)
   Genes: WP_003092388.1 or WP_003089962.1 or B223_RS0113580 or B223_RS0126850
   MetaNetX MNXR80502

93. anteisoheptadecanoyl-CDPdiacylglycerolsn-glycerol-3-phosphate 3-phosphatidyltransferase, EC 2.7.8.5
   CDP-1,2-dianteisoheptadecanoylglycerol (14-methyl-hexadecanoyl, anteiso-C17) + Glycerol 3-phosphate => CMP + H+ + Phosphatidylglycerophosphate (14-methyl-hexadecanoyl, anteiso-C17)  (cytoplasm)
   Genes: B223_RS0110045 or B223_RS0126875 or WP_003090349.1
   MetaNetX MNXR28717

94. anteisoheptadecanoyl-Phosphatidylglycerophosphate phosphohydrolase, EC 3.1.3.27
   H2O + Phosphatidylglycerophosphate (14-methyl-hexadecanoyl, anteiso-C17) => Phosphatidylglycerol (14-methyl-hexadecanoyl, anteiso-C17) + phosphate  (cytoplasm)
   Genes: B223_RS0129375 or WP_003093304.1
   MetaNetX MNXR28723

95. anteisoheptadecanoyl-CDPdiacylglycerol-serine O-phosphatidyltransferase, EC 2.7.8.8
   CDP-1,2-dianteisoheptadecanoylglycerol (14-methyl-hexadecanoyl, anteiso-C17) + L-serine => CMP + H+ + Phosphatidylserine (14-methyl-hexadecanoyl, anteiso-C17)  (cytoplasm)
   Genes: B223_RS0116505
   MetaNetX MNXR28684

96. anteisoheptadecanoyl-phosphatidylserine decarboxylase, EC 4.1.1.65
   H+ + Phosphatidylserine (14-methyl-hexadecanoyl, anteiso-C17) => CO2 + Phosphatidylethanolamine (14-methyl-hexadecanoyl, anteiso-C17)  (cytoplasm)
   Genes: B223_RS0100210
   MetaNetX MNXR28690

97. isotetradecanoyl-glycerol-3-phosphate O-acyltransferase, EC 2.3.1.15
   Glycerol 3-phosphate + H+ + fa1coa,Iso-C14:0 CoA Isotetradecanoyl-CoA => 1-isotetradecanoyl-sn-glycerol 3-phosphate (12-methyl-tridecanoyl, iso-C14) + CoA  (cytoplasm)
   Genes: WP_016852408.1 or B223_RS0106260 or (B223_RS0124485 and B223_RS0102725)
   MetaNetX MNXR28664